Transport Outer Membrane Porin in Salmonella enterica subsp. enterica serovar Typhimurium str. LT2 (part 1 of 2)
Subsystem of salmonella_gem (brianjamesschmidt/gim3e), a genome-scale metabolic model of Salmonella enterica subsp. enterica serovar Typhimurium str. LT2. It holds 267 reactions and 4 genes.

- R-Propane-1-2-diol [extracellular] <-> R-Propane-1-2-diol [periplasm]. R Propane 1 2 diol transport via diffusion extracellular to periplasm, encoded by phoE [STM0320] or ompF [STM0999] or ompN [STM1473] or ompC [STM2267].
- S-Propane-1-2-diol [extracellular] <-> S-Propane-1-2-diol [periplasm]. S Propane 1 2 diol transport via diffusion extracellular to periplasm, encoded by phoE [STM0320] or ompF [STM0999] or ompN [STM1473] or ompC [STM2267].
- 2-3-Cyclic-AMP [extracellular] <-> 2-3-Cyclic-AMP [periplasm]. 23cAMP transport via diffusion extracellular to periplasm, encoded by phoE [STM0320] or ompF [STM0999] or ompN [STM1473] or ompC [STM2267].
- 2-3-Cyclic-CMP [extracellular] <-> 2-3-Cyclic-CMP [periplasm]. 23cCMP transport via diffusion extracellular to periplasm, encoded by phoE [STM0320] or ompF [STM0999] or ompN [STM1473] or ompC [STM2267].
- 2-3-Cyclic-GMP [extracellular] <-> 2-3-Cyclic-GMP [periplasm]. 23cGMP transport via diffusion extracellular to periplasm, encoded by phoE [STM0320] or ompF [STM0999] or ompN [STM1473] or ompC [STM2267].
- 2-3-Cyclic-UMP [extracellular] <-> 2-3-Cyclic-UMP [periplasm]. 23cUMP transport via diffusion extracellular to periplasm, encoded by phoE [STM0320] or ompF [STM0999] or ompN [STM1473] or ompC [STM2267].
- 2-3-diaminopropionate [extracellular] <-> 2-3-diaminopropionate [periplasm]. 2 3 diaminopropionate transport via diffusion, encoded by phoE [STM0320] or ompF [STM0999] or ompN [STM1473] or ompC [STM2267].
- meso-2-6-Diaminoheptanedioate [extracellular] <-> meso-2-6-Diaminoheptanedioate [periplasm]. meso 2 6 Diaminoheptanedioate transport via diffusion extracellular to periplasm, encoded by phoE [STM0320] or ompF [STM0999] or ompN [STM1473] or ompC [STM2267].
- 3-4-Dihydroxyphenylacetaldehyde [extracellular] <-> 3-4-Dihydroxyphenylacetaldehyde [periplasm]. dihydroxyphenylacetaldehyde transport via diffusion extracellular to periplasm, encoded by phoE [STM0320] or ompF [STM0999] or ompN [STM1473] or ompC [STM2267].
- 3-AMP [extracellular] <-> 3-AMP [periplasm]. 3AMP transport via diffusion extracellular to periplasm, encoded by phoE [STM0320] or ompF [STM0999] or ompN [STM1473] or ompC [STM2267].
- 3-cmp [extracellular] <-> 3-cmp [periplasm]. 3CMP transport via diffusion extracellular to periplasm, encoded by phoE [STM0320] or ompF [STM0999] or ompN [STM1473] or ompC [STM2267].
- 3-GMP [extracellular] <-> 3-GMP [periplasm]. 3GMP transport via diffusion extracellular to periplasm, encoded by phoE [STM0320] or ompN [STM1473] or ompC [STM2267] or ompF [STM0999].
- L-alanine-D-glutamate-meso-2-6-diaminoheptanedioate [extracellular] <-> L-alanine-D-glutamate-meso-2-6-diaminoheptanedioate [periplasm]. LalaDgluMdap tripeptide transport via diffusion extracellular to periplasm, encoded by phoE [STM0320] or ompF [STM0999] or ompN [STM1473] or ompC [STM2267].
- 3-UMP [extracellular] <-> 3-UMP [periplasm]. 3UMP transport via diffusion extracellular to periplasm, encoded by phoE [STM0320] or ompF [STM0999] or ompN [STM1473] or ompC [STM2267].
- 4-Hydroxyphenylacetaldehyde [extracellular] <-> 4-Hydroxyphenylacetaldehyde [periplasm]. 4 hydroxyphenylacetaldehyde transport via diffusion extracellular to periplasm, encoded by phoE [STM0320] or ompF [STM0999] or ompN [STM1473] or ompC [STM2267].
- L-alanine-D-glutamate-meso-2-6-diaminoheptanedioate-D-alanine [extracellular] <-> L-alanine-D-glutamate-meso-2-6-diaminoheptanedioate-D-alanine [periplasm]. LalaDgluMdapDala pentapeptide transport via diffusion extracellular to periplasm, encoded by phoE [STM0320] or ompF [STM0999] or ompN [STM1473] or ompC [STM2267].
- 5-Dehydro-D-gluconate [extracellular] <-> 5-Dehydro-D-gluconate [periplasm]. 5 Dehydro D gluconate transport via diffusion extracellular to periplasm, encoded by phoE [STM0320] or ompN [STM1473] or ompF [STM0999] or ompC [STM2267].
- 4-Aminobutanoate [extracellular] <-> 4-Aminobutanoate [periplasm]. 4 aminobutyrate transport via diffusion extracellular to periplasm, encoded by phoE [STM0320] or ompF [STM0999] or ompN [STM1473] or ompC [STM2267].
- Acetoacetate [extracellular] <-> Acetoacetate [periplasm]. acetoacetate transport via diffusion extracellular to periplasm, encoded by phoE [STM0320] or ompF [STM0999] or ompN [STM1473] or ompC [STM2267].
- Acetaldehyde [extracellular] <-> Acetaldehyde [periplasm]. acetaldehyde transport via diffusion extracellular to periplasm, encoded by phoE [STM0320] or ompF [STM0999] or ompN [STM1473] or ompC [STM2267].
- N-Acetyl-D-galactosamine-1-phosphate [extracellular] <-> N-Acetyl-D-galactosamine-1-phosphate [periplasm]. N acetyl D galactosamine 1 phosphate transport via diffusion extracellular to periplasm, encoded by phoE [STM0320] or ompF [STM0999] or ompN [STM1473] or ompC [STM2267].
- N-Acetyl-D-galactosamine [extracellular] <-> N-Acetyl-D-galactosamine [periplasm]. N acetyl D galactosamine transport via diffusion extracellular to periplasm, encoded by phoE [STM0320] or ompF [STM0999] or ompN [STM1473] or ompC [STM2267].
- N-Acetyl-D-glucosamine-1-phosphate [extracellular] <-> N-Acetyl-D-glucosamine-1-phosphate [periplasm]. N acetyl D glucosamine 1 phosphate transport via diffusion extracellular to periplasm, encoded by phoE [STM0320] or ompF [STM0999] or ompN [STM1473] or ompC [STM2267].
- N-Acetyl-D-glucosamine [extracellular] <-> N-Acetyl-D-glucosamine [periplasm]. N Acetyl D glucosamine transport via diffusion extracellular to periplasm, encoded by phoE [STM0320] or ompF [STM0999] or ompN [STM1473] or ompC [STM2267].
- N-Acetyl-D-mannosamine [extracellular] <-> N-Acetyl-D-mannosamine [periplasm]. N acetyl D mannosamine transport via diffusion extracellular to periplasm, encoded by ompC [STM2267] or phoE [STM0320] or ompF [STM0999] or ompN [STM1473].
- N-Acetylmuramate [extracellular] -> N-Acetylmuramate [periplasm]. N acetylmuramate transport via diffusion extracellular to periplasm, encoded by phoE [STM0320] or ompF [STM0999] or ompN [STM1473] or ompC [STM2267].
- O-Acetyl-L-serine [extracellular] <-> O-Acetyl-L-serine [periplasm]. O Acetyl L serine transport via diffusion extracellular to periplasm, encoded by phoE [STM0320] or ompF [STM0999] or ompN [STM1473] or ompC [STM2267].
- Acetate [extracellular] <-> Acetate [periplasm]. Acetate transport via diffusion extracellular to periplasm, encoded by phoE [STM0320] or ompF [STM0999] or ompN [STM1473] or ompC [STM2267].
- Adenine [extracellular] <-> Adenine [periplasm]. adenine transport via diffusion extracellular to periplasm, encoded by phoE [STM0320] or ompF [STM0999] or ompN [STM1473] or ompC [STM2267].
- Agmatine [extracellular] <-> Agmatine [periplasm]. agmatine transport via diffusion extracellular to periplasm, encoded by phoE [STM0320] or ompF [STM0999] or ompN [STM1473] or ompC [STM2267].
- 2-Oxoglutarate [extracellular] <-> 2-Oxoglutarate [periplasm]. alpha ketoglutarate transport via diffusion extracellular to periplasm, encoded by phoE [STM0320] or ompF [STM0999] or ompN [STM1473] or ompC [STM2267].
- D-Alanyl-D-alanine [extracellular] <-> D-Alanyl-D-alanine [periplasm]. D alanyl D alanine DalaDala transport via diffusion extracellular to periplasm, encoded by phoE [STM0320] or ompF [STM0999] or ompN [STM1473] or ompC [STM2267].
- L-Alanine [extracellular] <-> L-Alanine [periplasm]. L alanine transport via diffusion extracellular to periplasm, encoded by phoE [STM0320] or ompF [STM0999] or ompN [STM1473] or ompC [STM2267].
- Allantoin [extracellular] <-> Allantoin [periplasm]. allantoin transport via diffusion extracellular to periplasm, encoded by phoE [STM0320] or ompF [STM0999] or ompN [STM1473] or ompC [STM2267].
- D-Allose [extracellular] <-> D-Allose [periplasm]. Allose transport via diffusion extracellular to periplasm, encoded by phoE [STM0320] or ompF [STM0999] or ompN [STM1473] or ompC [STM2267].
- AMP [extracellular] <-> AMP [periplasm]. AMP transport via diffusion extracellular to periplasm, encoded by ompF [STM0999] or ompN [STM1473] or ompC [STM2267] or phoE [STM0320].
- N-Acetyl-D-glucosamine-anhydrous-N-Acetylmuramic-acid [extracellular] <-> N-Acetyl-D-glucosamine-anhydrous-N-Acetylmuramic-acid [periplasm]. GlcNAc anhMurNAc transport via diffusion extracellular to periplasm, encoded by phoE [STM0320] or ompF [STM0999] or ompN [STM1473] or ompC [STM2267].
- L-Arabinose [extracellular] <-> L-Arabinose [periplasm]. L arabinose transport via diffusion extracellular to periplasm, encoded by phoE [STM0320] or ompF [STM0999] or ompN [STM1473] or ompC [STM2267].
- L-Arginine [extracellular] <-> L-Arginine [periplasm]. L arginine transport via diffusion extracellular to periplasm, encoded by phoE [STM0320] or ompF [STM0999] or ompN [STM1473] or ompC [STM2267].
- L-Ascorbate [extracellular] <-> L-Ascorbate [periplasm]. L ascorbate transport via diffusion extracellular to periplasm, encoded by phoE [STM0320] or ompF [STM0999] or ompN [STM1473] or ompC [STM2267].
- L-Asparagine [extracellular] <-> L-Asparagine [periplasm]. L asparagine transport via diffusion extracellular to periplasm, encoded by phoE [STM0320] or ompF [STM0999] or ompN [STM1473] or ompC [STM2267].
- arsenite [extracellular] <-> arsenite [periplasm]. arsenite transport via diffusion extracellular to periplasm, encoded by phoE [STM0320] or ompF [STM0999] or ompN [STM1473] or ompC [STM2267].
- L-Aspartate [extracellular] <-> L-Aspartate [periplasm]. L aspartate transport via diffusion extracellular to periplasm, encoded by phoE [STM0320] or ompF [STM0999] or ompN [STM1473] or ompC [STM2267].
- beta-Alanine [extracellular] <-> beta-Alanine [periplasm]. beta alanine transport via diffusion extracellular to periplasm, encoded by phoE [STM0320] or ompF [STM0999] or ompN [STM1473] or ompC [STM2267].
- butanesulfonate [extracellular] <-> butanesulfonate [periplasm]. butanesulfonate transport via diffusion extracellular to periplasm, encoded by phoE [STM0320] or ompF [STM0999] or ompN [STM1473] or ompC [STM2267].
- Butyrate-n-C40 [extracellular] <-> Butyrate-n-C40 [periplasm]. Butyrate transport via diffusion extracellular to periplasm, encoded by phoE [STM0320] or ompF [STM0999] or ompN [STM1473] or ompC [STM2267].
- Calcium [extracellular] <-> Calcium [periplasm]. calcium Ca2 transport via diffusion extracellular to periplasm (EC 3.6.3.8), encoded by phoE [STM0320] or ompF [STM0999] or ompN [STM1473] or ompC [STM2267].
- Cadmium [extracellular] <-> Cadmium [periplasm]. cadmium Cd2 transport via diffusion extracellular to periplasm, encoded by phoE [STM0320] or ompF [STM0999] or ompN [STM1473] or ompC [STM2267].
- Cys-Gly [extracellular] <-> Cys-Gly [periplasm]. L Cysteinylglycine transport via diffusion extracellular to periplasm, encoded by phoE [STM0320] or ompF [STM0999] or ompN [STM1473] or ompC [STM2267].
- Choline [extracellular] <-> Choline [periplasm]. choline transport via diffusion extracellular to periplasm, encoded by phoE [STM0320] or ompF [STM0999] or ompN [STM1473] or ompC [STM2267].
- Citrate [extracellular] <-> Citrate [periplasm]. citrate transport via diffusion extracellular to periplasm, encoded by phoE [STM0320] or ompF [STM0999] or ompN [STM1473] or ompC [STM2267].
- Isocitrate [extracellular] <-> Isocitrate [periplasm]. citrate transport via diffusion extracellular to periplasm, encoded by phoE [STM0320] or ompF [STM0999] or ompN [STM1473] or ompC [STM2267].
- cis-Aconitate [extracellular] <-> cis-Aconitate [periplasm]. cisaconitat transport via diffusion extracellular to periplasm, encoded by phoE [STM0320] or ompF [STM0999] or ompN [STM1473] or ompC [STM2267].
- Chloride [extracellular] <-> Chloride [periplasm]. chloride Cl 1 transport via diffusion extracellular to periplasm, encoded by phoE [STM0320] or ompF [STM0999] or ompN [STM1473] or ompC [STM2267].
- CMP [extracellular] <-> CMP [periplasm]. CMP transport via diffusion extracellular to periplasm, encoded by phoE [STM0320] or ompF [STM0999] or ompN [STM1473] or ompC [STM2267].
- CO2 [extracellular] <-> CO2 [periplasm]. CO2 transport via diffusion extracellular to periplasm, encoded by phoE [STM0320] or ompF [STM0999] or ompN [STM1473] or ompC [STM2267].
- Co2 [extracellular] <-> Co2 [periplasm]. cobalt Co2 transport via diffusion extracellular to periplasm, encoded by phoE [STM0320] or ompF [STM0999] or ompN [STM1473] or ompC [STM2267].
- L-Carnitine [extracellular] <-> L-Carnitine [periplasm]. L carnitine transport via diffusion extracellular to periplasm, encoded by phoE [STM0320] or ompF [STM0999] or ompN [STM1473] or ompC [STM2267].
- Cytosine [extracellular] <-> Cytosine [periplasm]. cytosine transport via diffusion extracellular to periplasm, encoded by phoE [STM0320] or ompF [STM0999] or ompN [STM1473] or ompC [STM2267].
- Cu2 [extracellular] <-> Cu2 [periplasm]. copper Cu2 transport via diffusion extracellular to periplasm, encoded by ompC [STM2267] or phoE [STM0320] or ompF [STM0999] or ompN [STM1473].
- Cu [extracellular] <-> Cu [periplasm]. copper Cu1 transport via diffusion extracellular to periplasm, encoded by phoE [STM0320] or ompF [STM0999] or ompN [STM1473] or ompC [STM2267].
- Hydrogen-cyanide [extracellular] <-> Hydrogen-cyanide [periplasm]. Cyanide transport via diffusion extracellular to periplasm, encoded by phoE [STM0320] or ompF [STM0999] or ompN [STM1473] or ompC [STM2267].
- Cyanate [extracellular] <-> Cyanate [periplasm]. Cyanate transport via diffusion extracellular to periplasm, encoded by phoE [STM0320] or ompF [STM0999] or ompN [STM1473] or ompC [STM2267].
- D-Cysteine [extracellular] <-> D-Cysteine [periplasm]. D cysteine transport via diffusion extracellular to periplasm, encoded by phoE [STM0320] or ompF [STM0999] or ompN [STM1473] or ompC [STM2267].
- L-Cysteine [extracellular] <-> L-Cysteine [periplasm]. L cysteine transport via diffusion extracellular to periplasm, encoded by phoE [STM0320] or ompF [STM0999] or ompN [STM1473] or ompC [STM2267].
- L-Cystine [extracellular] <-> L-Cystine [periplasm]. L cystine transport via diffusion extracellular to periplasm, encoded by phoE [STM0320] or ompF [STM0999] or ompN [STM1473] or ompC [STM2267].
- Cytidine [extracellular] <-> Cytidine [periplasm]. cytidine transport via diffusion extracellular to periplasm, encoded by phoE [STM0320] or ompF [STM0999] or ompN [STM1473] or ompC [STM2267].
- D-Alanine [extracellular] <-> D-Alanine [periplasm]. D Alanine transport via diffusion extracellular to periplasm, encoded by phoE [STM0320] or ompF [STM0999] or ompN [STM1473] or ompC [STM2267].
- dAMP [extracellular] <-> dAMP [periplasm]. dAMP transport via diffusion extracellular to periplasm, encoded by phoE [STM0320] or ompF [STM0999] or ompN [STM1473] or ompC [STM2267].
- 1-5-Diaminopentane [extracellular] <-> 1-5-Diaminopentane [periplasm]. 1 5 Diaminopentane transport via diffusion extracellular to periplasm, encoded by phoE [STM0320] or ompF [STM0999] or ompN [STM1473] or ompC [STM2267].
- Decanoate-n-C100 [extracellular] <-> Decanoate-n-C100 [periplasm]. Decanoate transport via diffusion extracellular to periplasm, encoded by phoE [STM0320] or ompF [STM0999] or ompN [STM1473] or ompC [STM2267].
- dCMP [extracellular] <-> dCMP [periplasm]. dCMP transport via diffusion extracellular to periplasm, encoded by phoE [STM0320] or ompF [STM0999] or ompN [STM1473] or ompC [STM2267].
- 2-Dehydro-3-deoxy-D-gluconate [extracellular] <-> 2-Dehydro-3-deoxy-D-gluconate [periplasm]. 2 dehydro 3 deoxy D gluconate transport via diffusion extracellular to periplasm, encoded by phoE [STM0320] or ompF [STM0999] or ompN [STM1473] or ompC [STM2267].
- dGMP [extracellular] <-> dGMP [periplasm]. dGMP transport via diffusion extracellular to periplasm, encoded by phoE [STM0320] or ompF [STM0999] or ompN [STM1473] or ompC [STM2267].
- Deoxyguanosine [extracellular] <-> Deoxyguanosine [periplasm]. deoxyguanosine transport via diffusion extracellular to periplasm, encoded by phoE [STM0320] or ompF [STM0999] or ompN [STM1473] or ompC [STM2267].
- Dihydroxyacetone [extracellular] <-> Dihydroxyacetone [periplasm]. Dihydroxyacetone transport via diffusion extracellular to periplasm, encoded by phoE [STM0320] or ompF [STM0999] or ompN [STM1473] or ompC [STM2267].
- dIMP [extracellular] <-> dIMP [periplasm]. dIMP transport via diffusion extracellular to periplasm, encoded by phoE [STM0320] or ompF [STM0999] or ompN [STM1473] or ompC [STM2267].
- Deoxyinosine [extracellular] <-> Deoxyinosine [periplasm]. deoxyinosine transport via diffusion extracellular to periplasm, encoded by phoE [STM0320] or ompF [STM0999] or ompN [STM1473] or ompC [STM2267].
- Dimethyl-sulfoxide [extracellular] <-> Dimethyl-sulfoxide [periplasm]. Dimethyl sulfoxide transport via diffusion extracellular to periplasm, encoded by phoE [STM0320] or ompF [STM0999] or ompN [STM1473] or ompC [STM2267].
- Dimethyl-sulfide [extracellular] <-> Dimethyl-sulfide [periplasm]. Dimethyl sulfide transport via diffusion extracellular to periplasm, encoded by phoE [STM0320] or ompF [STM0999] or ompN [STM1473] or ompC [STM2267].
- Dopamine [extracellular] <-> Dopamine [periplasm]. dopamine transport via diffusion extracellular to periplasm, encoded by phoE [STM0320] or ompF [STM0999] or ompN [STM1473] or ompC [STM2267].
- D-Serine [extracellular] <-> D-Serine [periplasm]. D serine transport via diffusion extracellular to periplasm, encoded by phoE [STM0320] or ompF [STM0999] or ompN [STM1473] or ompC [STM2267].
- dTMP [extracellular] <-> dTMP [periplasm]. dTMP transport via diffusion extracellular to periplasm, encoded by phoE [STM0320] or ompF [STM0999] or ompN [STM1473] or ompC [STM2267].
- dUMP [extracellular] <-> dUMP [periplasm]. dUMP transport via diffusion extracellular to periplasm, encoded by phoE [STM0320] or ompF [STM0999] or ompN [STM1473] or ompC [STM2267].
- D-Lactate [extracellular] <-> D-Lactate [periplasm]. D lactate transport via diffusion extracellular to periplasm, encoded by phoE [STM0320] or ompF [STM0999] or ompN [STM1473] or ompC [STM2267].
- Ethanolamine [extracellular] <-> Ethanolamine [periplasm]. ethanolamine transport via diffusion extracellular, encoded by phoE [STM0320] or ompF [STM0999] or ompN [STM1473] or ompC [STM2267].
- ethanesulfonate [extracellular] <-> ethanesulfonate [periplasm]. ethanesulfonate transport via diffusion extracellular to periplasm, encoded by phoE [STM0320] or ompF [STM0999] or ompN [STM1473] or ompC [STM2267].
- Ethanol [extracellular] <-> Ethanol [periplasm]. ethanol transport via diffusion extracellular to periplasm, encoded by phoE [STM0320] or ompF [STM0999] or ompN [STM1473] or ompC [STM2267].
- D-Fructose-6-phosphate [extracellular] <-> D-Fructose-6-phosphate [periplasm]. fructose 6 phosphate transport via diffusion extracellular to periplasm, encoded by phoE [STM0320] or ompF [STM0999] or ompN [STM1473] or ompC [STM2267].
- Formaldehyde [extracellular] <-> Formaldehyde [periplasm]. formaldehyde transport via diffusion extracellular to periplasm, encoded by phoE [STM0320] or ompF [STM0999] or ompN [STM1473] or ompC [STM2267].
- Fe2 [extracellular] <-> Fe2 [periplasm]. iron II transport via diffusion extracellular to periplasm, encoded by phoE [STM0320] or ompF [STM0999] or ompN [STM1473] or ompC [STM2267].
- Fe3 [extracellular] <-> Fe3 [periplasm]. iron III transport via diffusion extracellular to periplasm, encoded by phoE [STM0320] or ompF [STM0999] or ompN [STM1473] or ompC [STM2267].
- Formate [extracellular] <-> Formate [periplasm]. formate transport via diffusion extracellular to periplasm, encoded by phoE [STM0320] or ompF [STM0999] or ompN [STM1473] or ompC [STM2267].
- fructoselysine [extracellular] <-> fructoselysine [periplasm]. fructoselysine transporter via diffusion extracellular, encoded by phoE [STM0320] or ompF [STM0999] or ompN [STM1473] or ompC [STM2267].
- D-Fructuronate [extracellular] <-> D-Fructuronate [periplasm]. D fructuronate transport via diffusion extracellular, encoded by phoE [STM0320] or ompF [STM0999] or ompN [STM1473] or ompC [STM2267].
- D-Fructose [extracellular] <-> D-Fructose [periplasm]. D fructose transport via diffusion extracellular to periplasm, encoded by phoE [STM0320] or ompF [STM0999] or ompN [STM1473] or ompC [STM2267].
- L-Fucose [extracellular] <-> L-Fucose [periplasm]. L fucose transport via diffusion extracellular to periplasm, encoded by phoE [STM0320] or ompF [STM0999] or ompN [STM1473] or ompC [STM2267].
- Fumarate [extracellular] <-> Fumarate [periplasm]. Fumarate transport via diffusion extracellular to periplasm, encoded by phoE [STM0320] or ompF [STM0999] or ompN [STM1473] or ompC [STM2267].
- D-Glucose-1-phosphate [extracellular] <-> D-Glucose-1-phosphate [periplasm]. D glucose 1 phosphate transport via diffusion, encoded by phoE [STM0320] or ompF [STM0999] or ompN [STM1473] or ompC [STM2267].
- sn-Glycero-3-phosphocholine [extracellular] <-> sn-Glycero-3-phosphocholine [periplasm]. glycero 3 phosphocholine transport via diffusion extracellular to periplasm, encoded by phoE [STM0320] or ompF [STM0999] or ompN [STM1473] or ompC [STM2267].
- sn-Glycero-3-phosphoethanolamine [extracellular] <-> sn-Glycero-3-phosphoethanolamine [periplasm]. glycero 3 phosphoethanolamine transport via diffusion extracellular to periplasm, encoded by phoE [STM0320] or ompF [STM0999] or ompN [STM1473] or ompC [STM2267].
- Glycerophosphoglycerol [extracellular] <-> Glycerophosphoglycerol [periplasm]. glycerophoglycerol transport via diffusion extracellular to periplasm, encoded by phoE [STM0320] or ompF [STM0999] or ompN [STM1473] or ompC [STM2267].
- sn-Glycero-3-phospho-1-inositol [extracellular] <-> sn-Glycero-3-phospho-1-inositol [periplasm]. glycero 3 phospho 1 inositol transport via diffusion extracellular to periplasm, encoded by phoE [STM0320] or ompF [STM0999] or ompN [STM1473] or ompC [STM2267].
- Glycerophosphoserine [extracellular] <-> Glycerophosphoserine [periplasm]. glycerophosphserine transport via diffusion extracellular to periplasm, encoded by phoE [STM0320] or ompF [STM0999] or ompN [STM1473] or ompC [STM2267].
- D-Glucose-6-phosphate [extracellular] <-> D-Glucose-6-phosphate [periplasm]. glucose 6 phosphate transport via diffusion extracellular to periplasm, encoded by phoE [STM0320] or ompF [STM0999] or ompN [STM1473] or ompC [STM2267].
- alpha-D-Galactose-1-phosphate [extracellular] <-> alpha-D-Galactose-1-phosphate [periplasm]. D galactose 1 phosphate transport via diffusion extracellular to periplasm, encoded by phoE [STM0320] or ompF [STM0999] or ompN [STM1473] or ompC [STM2267].
- beta-D-Galactose [extracellular] <-> beta-D-Galactose [periplasm]. beta D galactose transport via diffusion extracellular to periplasm, encoded by phoE [STM0320] or ompF [STM0999] or ompN [STM1473] or ompC [STM2267].
- L-Galactonate [extracellular] <-> L-Galactonate [periplasm]. L galactonate transport via diffusion extracellular to periplasm, encoded by ompC [STM2267] or ompN [STM1473] or ompF [STM0999] or phoE [STM0320].
- D-Galactonate [extracellular] <-> D-Galactonate [periplasm]. D galactonate transport via diffusion extracellular to periplasm, encoded by phoE [STM0320] or ompF [STM0999] or ompN [STM1473] or ompC [STM2267].
- D-Galactarate [extracellular] <-> D-Galactarate [periplasm]. D galactarte transport via diffusion extracellular to periplasm, encoded by phoE [STM0320] or ompF [STM0999] or ompN [STM1473] or ompC [STM2267].
- Galactitol [extracellular] <-> Galactitol [periplasm]. Galactitol transport via diffusion extracellular to periplasm, encoded by phoE [STM0320] or ompF [STM0999] or ompN [STM1473] or ompC [STM2267].
- D-Galacturonate [extracellular] <-> D-Galacturonate [periplasm]. D galacturonate transport via diffusion extracellular to periplasm, encoded by phoE [STM0320] or ompF [STM0999] or ompN [STM1473] or ompC [STM2267].
- D-Galactose [extracellular] <-> D-Galactose [periplasm]. D galactose transport via diffusion extracellular to periplasm, encoded by phoE [STM0320] or ompF [STM0999] or ompN [STM1473] or ompC [STM2267].
- D-Glucosamine-6-phosphate [extracellular] <-> D-Glucosamine-6-phosphate [periplasm]. D glucosamine 6 phosphate transport via diffusion extracellular to periplasm, encoded by phoE [STM0320] or ompF [STM0999] or ompN [STM1473] or ompC [STM2267].
- D-Glucosamine [extracellular] <-> D-Glucosamine [periplasm]. D glucosamine transport via diffusion extracellular to periplasm, encoded by phoE [STM0320] or ompF [STM0999] or ompN [STM1473] or ompC [STM2267].
- gamma-butyrobetaine [extracellular] <-> gamma-butyrobetaine [periplasm]. gamma butyrobetaine transport via diffusion extracellular to periplasm, encoded by phoE [STM0320] or ompF [STM0999] or ompN [STM1473] or ompC [STM2267].
- GDP [extracellular] <-> GDP [periplasm]. GDP transport via diffusion extracellular to periplasm, encoded by phoE [STM0320] or ompN [STM1473] or ompC [STM2267] or ompF [STM0999].
- D-Gluconate [extracellular] <-> D-Gluconate [periplasm]. D gluconate transport via diffusion extracellular to periplasm, encoded by phoE [STM0320] or ompF [STM0999] or ompN [STM1473] or ompC [STM2267].
- D-Glucarate [extracellular] <-> D-Glucarate [periplasm]. D glucarate transport via diffusion extracellular to periplasm, encoded by phoE [STM0320] or ompF [STM0999] or ompN [STM1473] or ompC [STM2267].
- D-Glucuronate-1-phosphate [extracellular] <-> D-Glucuronate-1-phosphate [periplasm]. D glucuronate 1 phosphate transport via diffusion extracellular to periplasm, encoded by phoE [STM0320] or ompF [STM0999] or ompN [STM1473] or ompC [STM2267].
- D-Glucuronate [extracellular] <-> D-Glucuronate [periplasm]. D glucuronat transport via diffusion extracellular to periplasm, encoded by phoE [STM0320] or ompF [STM0999] or ompN [STM1473] or ompC [STM2267].
- D-Glucose [extracellular] <-> D-Glucose [periplasm]. glucose transport via diffusion extracellular to periplasm, encoded by phoE [STM0320] or ompF [STM0999] or ompN [STM1473] or ompC [STM2267].
- L-Glutamine [extracellular] <-> L-Glutamine [periplasm]. L glutamine transport via diffusion extracellular to periplasm, encoded by ompF [STM0999] or ompN [STM1473] or ompC [STM2267] or phoE [STM0320].
- L-Glutamate [extracellular] <-> L-Glutamate [periplasm]. L glutamate transport via diffusion extracellular to periplasm, encoded by phoE [STM0320] or ompF [STM0999] or ompN [STM1473] or ompC [STM2267].
- D-Glyceraldehyde [extracellular] <-> D-Glyceraldehyde [periplasm]. Glyceraldehyde transport via diffusion extracellular to periplasm, encoded by phoE [STM0320] or ompF [STM0999] or ompN [STM1473] or ompC [STM2267].
- Glycine-betaine [extracellular] <-> Glycine-betaine [periplasm]. Glycine betaine transport via diffusion extracellular to periplasm, encoded by phoE [STM0320] or ompF [STM0999] or ompN [STM1473] or ompC [STM2267].
- Glycerol-2-phosphate [extracellular] <-> Glycerol-2-phosphate [periplasm]. Glycerol 2 phosphate transport via diffusion extracellular to periplasm, encoded by phoE [STM0320] or ompF [STM0999] or ompN [STM1473] or ompC [STM2267].
- Glycerol-3-phosphate [extracellular] <-> Glycerol-3-phosphate [periplasm]. Glycerol 3 phosphate transport via diffusion extracellular to periplasm, encoded by phoE [STM0320] or ompF [STM0999] or ompN [STM1473] or ompC [STM2267].
- R-Glycerate [extracellular] <-> R-Glycerate [periplasm]. D glycerate transport via diffusion extracellular to periplasm, encoded by phoE [STM0320] or ompF [STM0999] or ompN [STM1473] or ompC [STM2267].
- Glycolate [extracellular] <-> Glycolate [periplasm]. glycolate transport via diffusion extracellular to periplasm, encoded by phoE [STM0320] or ompF [STM0999] or ompN [STM1473] or ompC [STM2267].
- Glycerol [extracellular] <-> Glycerol [periplasm]. glycerol transport via diffusion extracellular to periplasm, encoded by phoE [STM0320] or ompF [STM0999] or ompN [STM1473] or ompC [STM2267].
- Glycine [extracellular] <-> Glycine [periplasm]. Glycine transport via diffusion extracellular to periplasm, encoded by phoE [STM0320] or ompF [STM0999] or ompN [STM1473] or ompC [STM2267].